Reactions with no subsystem in an organism or community that the file does not name (part 1 of 6)
Subsystem of Beijerinckiaceae (asaldivar93/cobra), a genome-scale metabolic model of an organism or community that the file does not name. It holds 1174 reactions and 2669 genes.

reaction | equation | compartment | EC | gene rule | PMID
_5_FORMYL_THF_CYCLO_LIGASE_RXN_Beae | ATP + 5-Formyltetrahydrofolate => 5,10-Methenyltetrahydrofolate + ADP + Phosphate | cytosol | - | YER183C or AT5G13050 or G-7102 or EG11158 | -
_METHYLENETHFDEHYDROG_NADP_RXN_Beae | 5,10-Methylenetetrahydrofolate + Nicotinamide adenine dinucleotide phosphate <=> 5,10-Methenyltetrahydrofolate + Nicotinamide adenine dinucleotide phosphate - reduced | cytosol | - | G-12417 or G-161 or G-3001 or G-3106 or G-6721 or HS02138 or G-55159 or EG10328 | -
_METHENYLTHFCYCLOHYDRO_RXN_Beae | 5,10-Methenyltetrahydrofolate + H2O <=> 10-Formyltetrahydrofolate + PROTON cy | cytosol | - | G-12417 or G-161 or G-3003 or G-3106 or G-6721 or HS02138 or G-55159 or HS00858 or EG10328 | -
_GART_RXN_Beae | N1-(5-Phospho-D-ribosyl)glycinamide + 10-Formyltetrahydrofolate <=> N2-Formyl-N1-(5-phospho-D-ribosyl)glycinamide + PROTON cy + 5,6,7,8-Tetrahydrofolate | cytosol | - | YDR408C or HS08358 or EG10799 | -
_FGAMSYN_RXN_Beae | ATP + N2-Formyl-N1-(5-phospho-D-ribosyl)glycinamide + L-Glutamine + H2O <=> PROTON cy + L-Glutamate + ADP + Phosphate + Phosphoribosylformylglycineamidine | cytosol | - | YGR061C or HS11329 or EG10797 | -
_AIRS_RXN_Beae | ATP + Phosphoribosylformylglycineamidine <=> PROTON cy + ADP + Phosphate + 5-Aminoimidazole ribonucleotide | cytosol | - | YGL234W or HS08358 or EG10798 | -
_RXN0_742_Beae | 5-Aminoimidazole ribonucleotide + ATP + Bicarbonate => 2 PROTON cy + 5-phosphoribosyl-5-carboxyaminoimidazole + ADP + Phosphate | cytosol | - | EG10796 | -
_RXN0_743_Beae | 5-phosphoribosyl-5-carboxyaminoimidazole => 5-amino-1-(5-phospho-D-ribosyl)imidazole-4-carboxylate | cytosol | - | EG10793 | -
_SAICARSYN_RXN_Beae | ATP + 5-amino-1-(5-phospho-D-ribosyl)imidazole-4-carboxylate + 1-deoxy-1-(N6-lysino)-D-fructose => PROTON cy + ADP + Phosphate + (S)-2-[5-Amino-1-(5-phospho-D-ribosyl)imidazole-4-carboxamido]succinate | cytosol | - | YAR015W or HS05155 or EG10791 | -
_15120_RXN_Beae | 5,10-Methylenetetrahydrofolate + PROTON cy + Nicotinamide adenine dinucleotide - reduced <=> 5-Methyltetrahydrofolate + Nicotinamide adenine dinucleotide | cytosol | - | AT3G59970 or AT2G44160 or G-34525 or G-34526 or G-34527 or G-34524 or G-34521 or G-34520 or EG10585 | -
_HOMOCYSMETB12_RXN_Beae | 5-Methyltetrahydrofolate + L-Homocysteine => L-Methionine + 5,6,7,8-Tetrahydrofolate | cytosol | - | G-80661 or G-80662 or G-80663 or G-7001 or G18NG-11090 or HS04076 or G-58242 or EG10587 | -
_RXN0_1342_Beae | (S)-S-adenosyl-L-methionine + a 7-aminomethyl-7-deazaguanine at position 34 of a tRNA containing GUN anticodon <=> an epoxyqueuosine at position 34 of a tRNA containing GUN anticodon + Adenine + L-Methionine + PROTON cy | cytosol | - | G12WB-2964 or EG10812 | -
_ADENPHOSPHOR_RXN_Beae | Adenine + Alpha-D-Ribose 1-phosphate <=> Adenosine + Phosphate | cytosol | - | G-44359 or EG10222 or EG12159 | -
_ADENODEAMIN_RXN_Beae | Adenosine + H2O + PROTON cy => Inosine + Ammonia | cytosol | - | HS02191 or EG10030 | -
_INOPHOSPHOR_RXN_Beae | Inosine + Phosphate <=> Hypoxanthine + Alpha-D-Ribose 1-phosphate | cytosol | - | HS02151 or G85 or EG10222 or EG12159 | -
_HYPOXANPRIBOSYLTRAN_RXN_Beae | Hypoxanthine + 5-Phospho-alpha-D-ribose 1-diphosphate => IMP + Diphosphate | cytosol | - | HS09275 or AT1G71750 or G-12186 or YDR399W or EG20098 or EG10414 | -
_IMP_DEHYDROG_RXN_Beae | IMP + H2O + Nicotinamide adenine dinucleotide <=> (9-D-Ribosylxanthine)-5'-phosphate + Nicotinamide adenine dinucleotide - reduced + PROTON cy | cytosol | - | IMPDH or HS02896 or HS11242 or EG10421 | -
_DIHYDROFOLATEREDUCT_RXN_Beae | 7,8-Dihydrofolate + Nicotinamide adenine dinucleotide phosphate - reduced + PROTON cy => 5,6,7,8-Tetrahydrofolate + Nicotinamide adenine dinucleotide phosphate | cytosol | - | G-215 or G-7081 or G-15526 or HS17108 or HS09699 or G6862 or EG10326 | -
_GLYOHMETRANS_RXN_Beae | Glycine + 5,10-Methylenetetrahydrofolate + H2O <=> L-Serine + 5,6,7,8-Tetrahydrofolate | cytosol | - | G-162 or G-3267 or G-3321 or G-6541 or YBR263W or YLR058C or AT4G37930 or HS00049 or HS01069 or EG10408 | -
_SERINE__GLYOXYLATE_AMINOTRANSFERASE_RXN_Beae | Glyoxylate + L-Serine <=> Hydroxypyruvate + Glycine | cytosol | - | G-3301 or G-3286 | -
_GCVMULTI_RXN_Beae | Glycine + Nicotinamide adenine dinucleotide + 5,6,7,8-Tetrahydrofolate => Ammonia + CO2 + 5,10-Methylenetetrahydrofolate + Nicotinamide adenine dinucleotide - reduced | cytosol | - | EG10543 or EG11810 or EG10371 or EG11442 or G-9891 or G-9892 or G-9893 or G-9894 or AT2G35370 or AT2G35120 or HS06771 or HS07223 or HS00622 or HS01727 | - Closed in the default model.
_THYMIDYLATESYN_RXN_Beae | DUMP + 5,10-Methylenetetrahydrofolate => 7,8-Dihydrofolate + DTMP | cytosol | - | G-15526 or G-7081 or G-11142 or G185E-7013 or HS11096 or EG11002 | -
_DIHYDROFOLATESYNTH_RXN_Beae | L-Glutamate + 4-{[(2-amino-4-oxo-3,4,7,8-tetrahydropteridin-6-yl)methyl]amino}benzoate + ATP <=> PROTON cy + 7,8-Dihydrofolate + Phosphate + ADP | cytosol | - | AT5G41480 or HS06237 or EG10327 | -
_PEPDEPHOS_RXN_Beae | PROTON cy + Phosphoenolpyruvate + ADP => Pyruvate + ATP | cytosol | - | G-3769 or G-3768 or G-9182 or G-9933 or G-9971 or HS07088 or HS00906 or SYNPCC7942_0098 or EG10804 or EG10803 | -
_DIHYDRODIPICSYN_RXN_Beae | Pyruvate + L-Aspartate 4-semialdehyde => (2S,4S)-4-hydroxy-2,3,4,5-tetrahydrodipicolinate(2-) + H2O + PROTON cy | cytosol | - | G-4942 or G-5065 or GM-DAPA or BSU16770 or EG10205 | -
_RXN_14014_Beae | (2S,4S)-4-hydroxy-2,3,4,5-tetrahydrodipicolinate(2-) + Nicotinamide adenine dinucleotide - reduced + PROTON cy => (2S)-2,3,4,5-tetrahydropyridine-2,6-dicarboxylate + Nicotinamide adenine dinucleotide + H2O | cytosol | - | G-5068 or G-4943 or G185E-7022 or EG10206 | -
_TETHYDPICSUCC_RXN_Beae | H2O + (2S)-2,3,4,5-tetrahydropyridine-2,6-dicarboxylate + Succinyl-CoA => N-Succinyl-2-L-amino-6-oxoheptanedioate + Coenzyme A | cytosol | - | EG10207 | -
_SUCCINYLDIAMINOPIMTRANS_RXN_Beae | L-Glutamate + N-Succinyl-2-L-amino-6-oxoheptanedioate => 2-Oxoglutarate + N-Succinyl-LL-2,6-diaminoheptanedioate | cytosol | - | G-5001 or EG10946 or EG10066 | -
_ACETYLORNTRANSAM_RXN_Beae | L-Glutamate + N-Acetyl-L-glutamate 5-semialdehyde <=> N2-Acetyl-L-ornithine + 2-Oxoglutarate | cytosol | - | G-292 or YOL140W or G-8985 or EG10361 or G6944 or EG10066 | -
_ISOCITDEH_RXN_Beae | (+)-threo-isocitric acid + Nicotinamide adenine dinucleotide phosphate <=> 2-Oxoglutarate + CO2 + Nicotinamide adenine dinucleotide phosphate - reduced | cytosol | - | EG10489 or G-9207 or G-12551 or AT1G65930 or G-10013 or G185E-7615 or HP0027 or YLR174W or HS06502 or HS00021 | -
_HISTAMINOTRANS_RXN_Beae | 3-(Imidazol-4-yl)-2-oxopropyl phosphate + L-Glutamate <=> L-Histidinol phosphate + 2-Oxoglutarate | cytosol | - | G-212 or G-276 or EG10446 | -
_BRANCHED_CHAINAMINOTRANSFERILEU_RXN_Beae | L-Glutamate + (S)-3-Methyl-2-oxopentanoate <=> L-Isoleucine + 2-Oxoglutarate | cytosol | - | G-9096 or YHR208W or G-9241 or G-9245 or EG10497 | -
_BRANCHED_CHAINAMINOTRANSFERLEU_RXN_Beae | L-Leucine + 2-Oxoglutarate <=> L-Glutamate + 4-Methyl-2-oxopentanoate | cytosol | - | G-9096 or YHR208W or G-9241 or EG11040 or EG10497 | -
_2KETO_4METHYL_PENTANOATE_DEHYDROG_RXN_Beae | 4-Methyl-2-oxopentanoate + Coenzyme A + Nicotinamide adenine dinucleotide <=> Isovaleryl-CoA + CO2 + Nicotinamide adenine dinucleotide - reduced | cytosol | - | HS11696 or HS11695 or HS11697 or G-9089 or G-9088 or G-9091 or G-9092 or HS01727 | -
_RXN0_2301_Beae | Isovaleryl-CoA + ETF-Oxidized + PROTON cy <=> 3-Methylbut-2-enoyl-CoA + ETF-Reduced | cytosol | - | G-12368 or G-9098 or EG11811 | -
_METHYLCROTONYL_COA_CARBOXYLASE_RXN_Beae | 3-Methylbut-2-enoyl-CoA + Bicarbonate + ATP <=> 3-Methylglutaconyl-CoA + ADP + Phosphate + PROTON cy | cytosol | - | HS01269 or HS05575 or G-12380 or G-12381 | -
_GAPOXNPHOSPHN_RXN_Beae | Glyceraldehyde 3-phosphate + Phosphate + Nicotinamide adenine dinucleotide <=> PROTON cy + 3-Phospho-D-glyceroyl phosphate + Nicotinamide adenine dinucleotide - reduced | cytosol | - | G-222 or G-200 or G-6981 or G-9865 or AT3G26650 or G-125 or G-9973 or G-10014 or G-14646 or HS03433 or HS02793 or EG10367 | -
_PHOSGLYPHOS_RXN_Beae | 3-Phospho-D-glyceroyl phosphate + ADP <=> 3-Phospho-D-glycerate + ATP | cytosol | - | G-399 or G-221 or G-201 or G-17677 or G-126 or G-10015 or HS10215 or HS02359 or EG10703 | -
_3PGAREARR_RXN_Beae | 3-Phospho-D-glycerate <=> D-Glycerate 2-phosphate | cytosol | - | G-202 or G-3786 or G-3787 or G-9857 or G-11105 or G-11106 or SYNPCC7942_0485 or EG12296 | -
_RXN_15513_Beae | 3-Phospho-D-glycerate <=> D-Glycerate 2-phosphate | cytosol | - | EG11699 or YKL152C or HS09121 or HS10286 or HS10491 or G-3784 | -
_2PGADEHYDRAT_RXN_Beae | D-Glycerate 2-phosphate <=> Phosphoenolpyruvate + H2O | cytosol | - | G-223 or G-203 or G-3282 or G-9181 or AT2G36530 or G-9856 or G-128 or G-9979 or G-11103 or HS01152 or HS10646 or HS03116 or YHR174W or SYNPCC7942_0639 or EG10258 | -
_PEPCARBOX_RXN_Beae | Phosphoenolpyruvate + Bicarbonate => Phosphate + Oxaloacetate | cytosol | - | G-41 or G-2883 or G-11098 or AT3G14940 or EG10756 | -
_MALATE_DEH_RXN_Beae | Oxaloacetate + Nicotinamide adenine dinucleotide - reduced + PROTON cy <=> L-Malate + Nicotinamide adenine dinucleotide | cytosol | - | G-3283 or G185E-5411 or G-9929 or HS07366 or AT5G09660 or AT1G53240 or AT2G22780 or G-15177 or G-15187 or AT3G47520 or HS00361 or G-17775 or EG10576 | -
_FUMHYDR_RXN_Beae | L-Malate <=> Fumarate + H2O | cytosol | - | HP1325 or G185E-5263 or HS01735 or AT5G50950 or G-17782 or EG10357 or EG10356 or EG11162 or G6903 or EG10358 | -
_AICARSYN_RXN_Beae | (S)-2-[5-Amino-1-(5-phospho-D-ribosyl)imidazole-4-carboxamido]succinate <=> Fumarate + 5-Amino-1-(5-Phospho-D-ribosyl)imidazole-4-carboxamide | cytosol | - | YLR359W or HS02059 or G-34506 or EG11314 | -
_AICARTRANSFORM_RXN_Beae | 5-Amino-1-(5-Phospho-D-ribosyl)imidazole-4-carboxamide + 10-Formyltetrahydrofolate <=> 5-Formamido-1-(5-phospho-D-ribosyl)imidazole-4-carboxamide + 5,6,7,8-Tetrahydrofolate | cytosol | - | YMR120C or YLR028C or HS06490 or EG10795 | -
_IMPCYCLOHYDROLASE_RXN_Beae | 5-Formamido-1-(5-phospho-D-ribosyl)imidazole-4-carboxamide => IMP + H2O | cytosol | - | G-11183 or YMR120C or YLR028C or HS06490 or EG10795 | -
_ADENYLOSUCCINATE_SYNTHASE_RXN_Beae | 1-deoxy-1-(N6-lysino)-D-fructose + IMP + GTP => 2 PROTON cy + N6-(1,2-Dicarboxyethyl)-AMP + Phosphate + GDP | cytosol | - | YNL220W or AT3G57610 or EG10790 | -
_AMPSYN_RXN_Beae | N6-(1,2-Dicarboxyethyl)-AMP => Fumarate + AMP | cytosol | - | YLR359W or HS02059 or G-34506 or EG11314 | -
_ASPARTASE_RXN_Beae | Ammonia + Fumarate => 1-deoxy-1-(N6-lysino)-D-fructose | cytosol | - | EG10095 | -
_ARGSUCCINSYN_RXN_Beae | 1-deoxy-1-(N6-lysino)-D-fructose + L-Citrulline + ATP => PROTON cy + N(omega)-(L-Arginino)succinate + Diphosphate + AMP | cytosol | - | G-294 or YOL058W or HS05425 | -
_ARGSUCCINLYA_RXN_Beae | N(omega)-(L-Arginino)succinate => L-Arginine + Fumarate | cytosol | - | G-295 or YHR018C or HS10034 or EG11223 | -
_ARGINASE_RXN_Beae | H2O + L-Arginine => Urea + Ornithine | cytosol | - | G-288 or HS04231 or HS01388 or YPL111W or G-9005 or AT4G08900 or G-11434 or G-11435 | -
_ORNCARBAMTRANSFER_RXN_Beae | Ornithine + Carbamoyl phosphate <=> PROTON cy + L-Citrulline + Phosphate | cytosol | - | G-293 or G-185 or G-149 or YJL088W or HS00516 or AT1G75330 or G-17817 or EG10067 or EG10069 | -
_N_ACETYLGLUTPREDUCT_RXN_Beae | PROTON cy + N-Acetyl-L-glutamyl 5-phosphate + Nicotinamide adenine dinucleotide phosphate - reduced <=> N-Acetyl-L-glutamate 5-semialdehyde + Nicotinamide adenine dinucleotide phosphate + Phosphate | cytosol | - | G-291 or YER069W or EG10065 | -
_PHOSPHORIBULOKINASE_RXN_Beae | D-Ribulose 5-phosphate + ATP <=> PROTON cy + D-Ribulose 1,5-bisphosphate + ADP | cytosol | - | G-396 or AT1G32060 | -
_RIBULOSE_BISPHOSPHATE_CARBOXYLASE_RXN_Beae | CO2 + D-Ribulose 1,5-bisphosphate + H2O => 2 3-Phospho-D-glycerate + 2 PROTON cy | cytosol | - | G-526 or G-527 or G-10107 or G-10114 or AT5G38430 or AT1G67090 or AT5G38410 or ATCG00490 or AT5G38420 | - Closed in the default model.
_PGLYCDEHYDROG_RXN_Beae | 3-Phospho-D-glycerate + Nicotinamide adenine dinucleotide <=> PROTON cy + 3-Phosphohydroxypyruvate + Nicotinamide adenine dinucleotide - reduced | cytosol | - | G-7941 or AT1G17745 or HS01776 or G-58360 or EG10944 | -
_PSERTRANSAM_RXN_Beae | L-Glutamate + 3-Phosphohydroxypyruvate <=> O-Phospho-L-serine + 2-Oxoglutarate | cytosol | - | G-7964 or AT4G35630 or G-12236 or G-12235 or HS05946 or G-58361 or EG10946 | -
_RXN_7774_Beae | PROTON cy + 2-Oxoglutarate => Succinic semialdehyde + CO2 | cytosol | - | G-10533 or G-14847 | -
_SUCCSEMIALDDEHYDROG_RXN_Beae | Succinic semialdehyde + Nicotinamide adenine dinucleotide phosphate + H2O => Succinate + Nicotinamide adenine dinucleotide phosphate - reduced + 2 PROTON cy | cytosol | - | G185E-4354 or G-12089 or G-14848 or G-14940 or EG11329 | -
_12113_RXN_Beae | 3-Phospho-D-glyceroyl phosphate + Nicotinamide adenine dinucleotide phosphate - reduced + PROTON cy => Glyceraldehyde 3-phosphate + Phosphate + Nicotinamide adenine dinucleotide phosphate | cytosol | - | AT3G26650 | -
_TRIOSEPISOMERIZATION_RXN_Beae | Dihydroxyacetone phosphate <=> Glyceraldehyde 3-phosphate | cytosol | - | G-401 or G-221 or G-199 or G-9174 or AT3G55440 or G-9939 or G-9940 or G-11104 or G-11158 or HS03441 or EG11015 | -
_F16ALDOLASE_RXN_Beae | 1,6-di-O-phosphono-beta-D-fructofuranose <=> Dihydroxyacetone phosphate + Glyceraldehyde 3-phosphate | cytosol | - | G-402 or G-403 or G-198 or G-9173 or G-17679 or G-17678 or G-9937 or G-11159 or G-11161 or HS03200 or HS07647 or HS06234 or EG10282 or G7129 | -
_SEDOBISALDOL_RXN_Beae | Dihydroxyacetone phosphate + D-Erythrose 4-phosphate <=> Sedoheptulose 1,7-bisphosphate | cytosol | - | G-402 or G-403 or EG10282 | -
_SEDOHEPTULOSE_BISPHOSPHATASE_RXN_Beae | H2O + Sedoheptulose 1,7-bisphosphate => Sedoheptulose 7-phosphate + Phosphate | cytosol | - | G-11888 | -
_1TRANSKETO_RXN_Beae | Sedoheptulose 7-phosphate + Glyceraldehyde 3-phosphate <=> D-Ribose 5-phosphate + D-Xylulose 5-phosphate | cytosol | - | G-404 or G-165 or EG12100 or EG11427 | -
_RIB5PISOM_RXN_Beae | D-Ribose 5-phosphate <=> D-Ribulose 5-phosphate | cytosol | - | G-395 or EG11827 or EG11443 | -
_RIBULP3EPIM_RXN_Beae | D-Xylulose 5-phosphate <=> D-Ribulose 5-phosphate | cytosol | - | G-394 or G-164 or G-7583 or M004 | -
_DARAB5PISOM_RXN_Beae | D-Ribulose 5-phosphate <=> D-Arabinose 5-phosphate | cytosol | - | AT3G54690 or EG10973 or G7662 | -
_RXN_16804_Beae | D-Arabinose 5-phosphate <=> 5-O-phosphonato-D-arabinofuranose | cytosol | - | - | -
_KDO_8PSYNTH_RXN_Beae | 5-O-phosphonato-D-arabinofuranose + H2O + Phosphoenolpyruvate => 3-deoxy-8-O-phosphono-alpha-D-manno-oct-2-ulopyranosonic acid + Phosphate | cytosol | - | AT1G79500 or EG10518 | -
_KDO_8PPHOSPHAT_RXN_Beae | 3-deoxy-8-O-phosphono-alpha-D-manno-oct-2-ulopyranosonic acid + H2O => 3-Deoxy-D-manno-2-octulosonate + Phosphate | cytosol | - | GCQ7-3299 | -
_CPM_KDOSYNTH_RXN_Beae | 3-Deoxy-D-manno-2-octulosonate + CTP <=> CMP-3-deoxy-alpha-D-manno-octulosonic acid + Diphosphate | cytosol | - | G-9254 or EG10519 | -
_KDOTRANS2_RXN_Beae | CMP-3-deoxy-alpha-D-manno-octulosonic acid + KDO-lipid IV(A) <=> KDO(2)-lipid IV(A) + CMP + PROTON cy | cytosol | - | G-11884 or G-11886 or EG10520 | -
_MUCONATE_CYCLOISOMERASE_RXN_Beae | PROTON cy + Cis,cis-Muconate <=> (+)-Muconolactone | cytosol | - | G-2486 or G-11013 or G-11206 | -
_MUCONOLACTONE_DELTA_ISOMERASE_RXN_Beae | (+)-Muconolactone => 5-Oxo-4,5-dihydrofuran-2-acetate | cytosol | - | G-2487 or G-11207 or G-11218 | -
_3_OXOADIPATE_ENOL_LACTONASE_RXN_Beae | H2O + 5-Oxo-4,5-dihydrofuran-2-acetate => PROTON cy + 3-Oxoadipate | cytosol | - | G-2289 | -
_3_OXOADIPATE_COA_TRANSFERASE_RXN_Beae | Succinyl-CoA + 3-Oxoadipate => Succinate + 3-Oxoadipyl-CoA | cytosol | - | G-2291 or G-2290 | -
_RXN0_2044_Beae | (3S)-3-Hydroxyadipyl-CoA + Nicotinamide adenine dinucleotide <=> PROTON cy + 3-Oxoadipyl-CoA + Nicotinamide adenine dinucleotide - reduced | cytosol | - | G6716 | -
_RXN_3641_Beae | 3-Oxoadipyl-CoA + Coenzyme A <=> Succinyl-CoA + Acetyl-CoA | cytosol | - | G-2292 or G-9823 or G-12263 or G6718 | -
_N_ACETYLTRANSFER_RXN_Beae | L-Glutamate + Acetyl-CoA => PROTON cy + N-Acetyl-L-glutamate + Coenzyme A | cytosol | - | G-289 or YJL071W or G18NG-12357 or YMR062C or EG10063 | -
_ACETYLGLUTKIN_RXN_Beae | N-Acetyl-L-glutamate + ATP <=> N-Acetyl-L-glutamyl 5-phosphate + ADP | cytosol | - | G-290 or YER069W or EG10064 | -
_PYRUFLAVREDUCT_RXN_Beae | Acetyl-CoA + CO2 + PROTON cy + 2 Reduced ferredoxin => Coenzyme A + 2 Oxidized ferredoxin + Pyruvate | cytosol | - | G-9949 or G-227 or G-226 or G-225 or G-224 or G-9190 or G-9189 or G-9188 or G-9187 or G-9214 or G-9213 or G-9212 or G-9211 or G-9210 or G-9249 or G-9248 or G-9247 or G-9246 or G-10134 or G-11102 or G-11101 or G-11100 or G-11099 or GIO2-1744 or G-9244 | -
_2_OXOGLUTARATE_SYNTHASE_RXN_Beae | CO2 + PROTON cy + 2 Reduced ferredoxin + Succinyl-CoA <=> 2-Oxoglutarate + Coenzyme A + 2 Oxidized ferredoxin | cytosol | - | HP0591 or HP0590 or HP0589 or HP0588 or G-9205 or G-9204 or G-9742 or G-9741 or G-9740 or G-9739 or G185E-6687 or G185E-6686 or G-9244 | -
_GABATRANSAM_RXN_Beae | 4-Aminobutanoate + 2-Oxoglutarate <=> Succinic semialdehyde + L-Glutamate | cytosol | - | G-8992 or HS02477 or YGR019W or G-11472 or G6646 or EG10361 | -
_GLUTAMATE_N_ACETYLTRANSFERASE_RXN_Beae | L-Glutamate + N2-Acetyl-L-ornithine => N-Acetyl-L-glutamate + Ornithine | cytosol | - | G-289 or YMR062C | -
_ACETYLORNDEACET_RXN_Beae | N2-Acetyl-L-ornithine + H2O <=> Ornithine + Acetate | cytosol | - | G-298 or EG11286 | -
_ACETATEKIN_RXN_Beae | ADP + Acetyl phosphate <=> ATP + Acetate | cytosol | - | G-103 or G-383 or G-229 or G-154 or G-10260 or GIO2-1257 or STM2468 or STM2469 or G-58764 or EG11809 or EG10027 | -
_R11_RXN_Beae | Butanoyl-CoA + Acetate => 1-butanoate + Acetyl-CoA | cytosol | - | G-10261 | -
_ACETYL_COA_ACETYLTRANSFER_RXN_Beae | 2 Acetyl-CoA <=> Acetoacetyl-CoA + Coenzyme A | cytosol | - | EG11672 or G-44561 or G-17752 or AT5G48230 or AT5G47720 or G-14620 or G-15031 or G-10356 or G-10255 or HS01167 or HS04399 or G-9968 or YPL028W or G-96 or G-80394 or G-80637 | -
_RXN_11662_Beae | Acetoacetyl-CoA + Nicotinamide adenine dinucleotide - reduced + PROTON cy <=> (S)-3-Hydroxybutanoyl-CoA + Nicotinamide adenine dinucleotide | cytosol | - | G-97 or G-15030 or G-14640 or G-44560 | -
_RXN_11667_Beae | (S)-3-Hydroxybutanoyl-CoA => H2O + Crotonoyl-CoA | cytosol | - | G-98 or G-10256 or G-15030 or G-9169 | -
_BUTYRYL_COA_DEHYDROGENASE_RXN_Beae | Crotonoyl-CoA + ETF-Reduced => Butanoyl-CoA + ETF-Oxidized + PROTON cy | cytosol | - | G-93 or G-9255 or G-10257 or HS04619 | - Closed in the default model.
_PHOSPHATE_BUTYRYLTRANSFERASE_RXN_Beae | Butanoyl-CoA + Phosphate => Butanoyl phosphate + Coenzyme A | cytosol | - | G-99 | -
_BUTYRATE_KINASE_RXN_Beae | Butanoyl phosphate + ADP => 1-butanoate + ATP | cytosol | - | G-100 | -
_2839_RXN_Beae | Butanoyl-CoA + Acetoacetate => 1-butanoate + Acetoacetyl-CoA | cytosol | - | G-105 or G-106 | -
_RXN_5901_Beae | Acetoacetyl-CoA + Nicotinamide adenine dinucleotide phosphate - reduced + PROTON cy => (3R)-3-Hydroxybutanoyl-CoA + Nicotinamide adenine dinucleotide phosphate | cytosol | - | G-9969 or G-10357 or G-14621 | -
_3_HYDROXBUTYRYL_COA_DEHYDRATASE_RXN_Beae | (3R)-3-Hydroxybutanoyl-CoA <=> Crotonoyl-CoA + H2O | cytosol | - | G6708 | -
_RXN_8957_Beae | Crotonoyl-CoA + CO2 + Nicotinamide adenine dinucleotide phosphate - reduced => (2S)-2-ethylmalonyl-CoA + Nicotinamide adenine dinucleotide phosphate | cytosol | - | G-10363 or G-54993 | -
_RXN_16391_Beae | (2S)-2-ethylmalonyl-CoA => (2R)-ethylmalonyl-CoA | cytosol | - | G-43891 | -
_RXN_8958_Beae | (2R)-ethylmalonyl-CoA => (2S)-methylsuccinyl-CoA | cytosol | - | G-43890 | -
_RXN_8959_Beae | (2S)-methylsuccinyl-CoA + ETF-Oxidized + PROTON cy => 2-methylfumaroyl-CoA + ETF-Reduced | cytosol | - | G-43889 | -
_RXN_8960_Beae | 2-methylfumaroyl-CoA + H2O <=> L-erythro-3-methylmalyl-CoA | cytosol | - | G-10358 or G-12550 or G-15079 | -
_RXN_8961_Beae | L-erythro-3-methylmalyl-CoA <=> Glyoxylate + Propanoyl-CoA | cytosol | - | G-10359 or G-10372 or G-12545 or G-54992 | -
_ISOCIT_CLEAV_RXN_Beae | (+)-threo-isocitric acid <=> Glyoxylate + Succinate | cytosol | - | AT3G21720 or G185E-4594 or EG10022 | -
_MALSYN_RXN_Beae | Acetyl-CoA + H2O + Glyoxylate => PROTON cy + L-Malate + Coenzyme A | cytosol | - | G185E-6032 or AT5G03860 or YNL117W or YIR031C or G-16070 or HS04862 or EG20080 or EG10023 | -
_11139_RXN_Beae | L-Malate + Nicotinamide adenine dinucleotide => Pyruvate + CO2 + Nicotinamide adenine dinucleotide - reduced | cytosol | - | EG10948 or G-44091 or G-17799 or YKL029C | -
_DLACTDEHYDROGNAD_RXN_Beae | Pyruvate + Nicotinamide adenine dinucleotide - reduced + PROTON cy => D-Lactate + Nicotinamide adenine dinucleotide | cytosol | - | G-6662 or G-9945 or G-11851 or GIO2-1460 or G592 | -
_PYRUVFORMLY_RXN_Beae | Pyruvate + Coenzyme A => Formate + Acetyl-CoA | cytosol | - | G-9371 or G-9974 or G-15453 or EG10701 or G7627 | -
_CITSYN_RXN_Beae | Acetyl-CoA + H2O + Oxaloacetate => Citrate + Coenzyme A + PROTON cy | cytosol | - | HP0026 or G185E-5050 or HS00768 or G-12149 or AT2G44350 or G-12552 or G-15977 or YPR001W or EG10402 | -
_ACONITATEDEHYDR_RXN_Beae | Citrate <=> Cis-Aconitate + H2O | cytosol | - | G185E-5659 or G-10385 or G-10384 or G-12154 or AT4G35830 or HS02077 or HS04597 or YLR304C or EG12316 or EG11325 | -
_ACONITATEHYDR_RXN_Beae | Cis-Aconitate + H2O <=> (+)-threo-isocitric acid | cytosol | - | G185E-5659 or AT4G35830 or HS04597 or HS02077 or YLR304C or EG12316 or EG11325 | -
_ATP_CITRATE_PRO_S__LYASE_RXN_Beae | Citrate + Coenzyme A + ATP <=> Oxaloacetate + Acetyl-CoA + Phosphate + ADP | cytosol | - | G-9209 or G-9208 or AT5G49460 or AT1G10670 or HS05535 | -
_ACETALD_DEHYDROG_RXN_Beae | Acetyl-CoA + Nicotinamide adenine dinucleotide - reduced + PROTON cy <=> Acetaldehyde + Coenzyme A + Nicotinamide adenine dinucleotide | cytosol | - | G-80416 or G-101 or G-521 or G-8866 or G-9793 or GIO2-535 or STM2463 or EG10031 or M014 or G7285 | -
_ALCOHOL_DEHYDROG_RXN_Beae | Acetaldehyde + Nicotinamide adenine dinucleotide - reduced + PROTON cy <=> Ethanol + Nicotinamide adenine dinucleotide | cytosol | - | HS08983 or G-8608 or G-9977 or G-11534 or G-11535 or G-11540 or G-101 or G-14976 or GIO2-535 or YOL086C or YMR303C or YMR083W or YBR145W or G18NG-9876 or STM2461 or EG10031 or G6775 | -
_RXN0_5507_Beae | (2R,3S)-3-(2-amino-4-oxo-3,4,7,8-tetrahydropteridin-6-yl)-2,3-dihydroxypropyl tetrahydrogen triphosphate + H2O <=> Acetaldehyde + 6-carboxy-5,6,7,8-tetrahydropterin + Inorganic triphosphate + 2 PROTON cy | cytosol | - | BSU13730 or G7431 | -
_DEOXYRIBOSE_P_ALD_RXN_Beae | 2-Deoxy-D-ribose 5-phosphate <=> Glyceraldehyde 3-phosphate + Acetaldehyde | cytosol | - | G-80403 or EG10221 | -
_RXN_21316_Beae | 5-deoxyribulose 1-phosphate <=> Dihydroxyacetone phosphate + Acetaldehyde | cytosol | - | G-80669 or G-80668 | -
_41229_RXN_Beae | 2-Deoxy-5-keto-D-gluconic acid 6-phosphate <=> Malonate semialdehyde + Dihydroxyacetone phosphate | cytosol | - | BSU39670 | -
_GLYC3PDEHYDROGBIOSYN_RXN_Beae | Dihydroxyacetone phosphate + Nicotinamide adenine dinucleotide - reduced + PROTON cy <=> Glycerol 3-phosphate + Nicotinamide adenine dinucleotide | cytosol | - | G-14980 or G-55147 or EG20091 | -
_RXN_1381_Beae | Acyl-CoA + Glycerol 3-phosphate <=> 1 Acyl sn glycerol 3 phosphate + Coenzyme A | cytosol | - | YKR067W or G3O-4104 or AT5G60620 or HS04350 or EG10740 | -
_RXN_1623_Beae | Acyl-CoA + 1 Acyl sn glycerol 3 phosphate <=> a 1,2-diacyl-sn-glycerol 3-phosphate + Coenzyme A | cytosol | - | LAT1 or G-9398 or HS00452 or HS09762 or HS09990 or HS08470 or HS08034 or YDL052C or EG11377 | -
_CDPDIGLYSYN_RXN_Beae | CTP + a 1,2-diacyl-sn-glycerol 3-phosphate + PROTON cy <=> CDP-diacylglycerol(2-) + Diphosphate | cytosol | - | AT1G62430 or AT5G04490 or HS08895 or HS02232 or G-44706 or EG10139 | -
_PHOSPHAGLYPSYN_RXN_Beae | CDP-diacylglycerol(2-) + Glycerol 3-phosphate <=> CMP + Phosphatidylglycerophosphate (Ecoli) + PROTON cy | cytosol | - | AT2G39290 or AT3G55030 or HS01560 or G-44705 or EG10706 | -
_PGPPHOSPHA_RXN_Beae | Phosphatidylglycerophosphate (Ecoli) + H2O <=> 1,2-diacyl-sn-glycero-3-phospho-(1'-sn-glycerol) + Phosphate | cytosol | - | G-44708 or EG10705 or EG11371 or EG10704 | -
_RXN0_7012_Beae | 1,2-diacyl-sn-glycero-3-phospho-(1'-sn-glycerol) + L-1-PHOSPHATIDYL-ETHANOLAMINE <=> Cardiolipin + Ethanolamine | cytosol | - | G6551 | -
_BM_Phospholipids_Beae | 8e-06 Phosphatidylserine + 0.000107006 L-1-PHOSPHATIDYL-ETHANOLAMINE + 3.5e-06 16:1 + 1.1e-05 Cardiolipin + 3.46667e-05 1,2-diacyl-sn-glycero-3-phospho-(1'-sn-glycerol) => Phospholipids | cytosol | - | - | -
_BIOMASS_Beae | 0.740409 Amino_Acids + 0.740409 FAME + 0.740409 Phospholipids + 0.740409 Intracellular_Metabolites + 0.740409 Cofactors + 0.740409 Peptidoglycan + 0.740409 RNA + 0.740409 DNA + 0.740409 Carbohydrates + 0.0063 ATP + 0.0063 H2O + 0.001 Nicotinamide adenine dinucleotide phosphate - reduced + 0.002 Nicotinamide adenine dinucleotide - reduced => biomass + 0.0063 ADP + 0.0063 Phosphate + 0.00774361 PROTON cy + 0.001 Nicotinamide adenine dinucleotide phosphate + 0.002 Nicotinamide adenine dinucleotide | cytosol | - | - | -
_P_PANTOCYSDECARB_RXN_Beae | PROTON cy + N-((R)-4-Phosphopantothenoyl)-L-cysteine => (2R)-2-Hydroxy-N-(3-((2-mercaptoethyl)amino)-3-oxopropyl)-3,3-dimethyl-4-(phosphonooxy)butanamide + CO2 | cytosol | - | AT3G18030 or YKR072C or YOR054C or YKL088W or HS13735 or EG10004 | -
_PANTEPADENYLYLTRAN_RXN_Beae | PROTON cy + (2R)-2-Hydroxy-N-(3-((2-mercaptoethyl)amino)-3-oxopropyl)-3,3-dimethyl-4-(phosphonooxy)butanamide + ATP => Dephospho-CoA + Diphosphate | cytosol | - | AT2G18250 or YGR277C or HS00931 or EG11190 | -
_DEPHOSPHOCOAKIN_RXN_Beae | Dephospho-CoA + ATP => PROTON cy + Coenzyme A + ADP | cytosol | - | AT2G27490 or YDR196C or HS00931 or EG12312 | -
_ASPARTATE_SEMIALDEHYDE_DEHYDROGENASE_RXN_Beae | 4-Phospho-L-aspartate + Nicotinamide adenine dinucleotide phosphate - reduced + PROTON cy <=> L-Aspartate 4-semialdehyde + Phosphate + Nicotinamide adenine dinucleotide phosphate | cytosol | - | G-55013 or G-5064 or AT1G14810 or G-12137 or G-58241 or EG10088 | -
_R101_RXN_Beae | L-Aspartate 4-semialdehyde + L-Glutamate => L-2,4-Diaminobutanoate + 2-Oxoglutarate | cytosol | - | G-130 or G-18 or G-11721 or G-11911 or G-12135 or G-58273 | -
_RXN_7751_Beae | (2S,3S)-2-amino-3-methylbutanedioate + 2-Oxoglutarate <=> L-Glutamate + (2S)-2-methyl-3-oxobutanedioic acid | cytosol | - | - | -
_FORMIMINOGLUTAMASE_RXN_Beae | H2O + N-Formimidoyl-L-glutamate <=> L-Glutamate + Formamide | cytosol | - | G-305 | -
_GLYCINE_AMINOTRANSFERASE_RXN_Beae | Glyoxylate + L-Glutamate => Glycine + 2-Oxoglutarate | cytosol | - | AGT1 or AT1G23310 or AT1G70580 | -
_RXN_12912_Beae | 2-Oxoglutarate + Aminated-Amine-Donors <=> L-Glutamate + Deaminated-Amine-Donors | cytosol | - | - | -
_GLUTAMATE_DEHYDROGENASE_RXN_Beae | L-Glutamate + H2O + Nicotinamide adenine dinucleotide => 2-Oxoglutarate + Ammonia + Nicotinamide adenine dinucleotide - reduced + PROTON cy | cytosol | - | G-8963 or G-8964 or AT5G18170 or AT5G07440 or YDL215C | - Closed in the default model.
_2OXOGLUTARATEDEH_RXN_Beae | 2-Oxoglutarate + Coenzyme A + Nicotinamide adenine dinucleotide => Succinyl-CoA + CO2 + Nicotinamide adenine dinucleotide - reduced | cytosol | - | EG10979 or EG10980 or EG10543 or HS01727 or HS04324 or HS02832 or SYNPCC7942_1198 | -
_HOMSUCTRAN_RXN_Beae | L-Homoserine + Succinyl-CoA => O-Succinyl-L-homoserine + Coenzyme A | cytosol | - | EG10581 | -
_O_SUCCHOMOSERLYASE_RXN_Beae | O-Succinyl-L-homoserine + L-Cysteine => L-Cystathionine + Succinate + PROTON cy | cytosol | - | HP0106 or YJR130C or EG10582 | -
_RXN_15131_Beae | L-Cystathionine <=> 2amac + L-Homocysteine | cytosol | - | - | -
_RXN_15124_Beae | 2amac <=> 2-iminiopropanoate | cytosol | - | G-6543 or HS05952 or HS06616 or EG10990 or G7624 or EG10930 or EG11623 or AT4G23600 or G-7984 or HS04050 or G7622 or EG10193 or EG10192 or EG11005 or G-17745 or EG10249 or G-7983 or HS06422 or G-11453 or G-12196 or G-12230 or EG10564 or EG10583 or G7038 or YGL184C or G-58293 or YFR055W or AT3G57050 | -
_RXN_15127_Beae | 2-iminiopropanoate + H2O => Pyruvate + Ammonia | cytosol | - | STM4458 | -
_PEPSYNTH_RXN_Beae | H2O + Pyruvate + ATP <=> 2 PROTON cy + Phosphate + Phosphoenolpyruvate + AMP | cytosol | - | G-58335 or EG10759 | -
_25119_RXN_Beae | Shikimate 5-phosphate + Phosphoenolpyruvate <=> 5-O-(1-Carboxyvinyl)-3-phosphoshikimate + Phosphate | cytosol | - | G-284 or YDR127W or EG10073 | -
_CHORISMATE_SYNTHASE_RXN_Beae | 5-O-(1-Carboxyvinyl)-3-phosphoshikimate => Phosphate + Chorismate | cytosol | - | G-285 or EG10075 | -
_ANTHRANSYN_RXN_Beae | Chorismate + L-Glutamine => PROTON cy + Anthranilate + L-Glutamate + Pyruvate | cytosol | - | G-239 or G-238 or G-2664 or G-2663 or G-10719 or G-12314 or G-12315 or G-12316 or G-12317 or EG11027 or EG11028 | -
_PRTRANS_RXN_Beae | Anthranilate + 5-Phospho-alpha-D-ribose 1-diphosphate => N-(5-Phospho-D-ribosyl)anthranilate + Diphosphate | cytosol | - | G-239 or EG11027 | -
_PRAISOM_RXN_Beae | N-(5-Phospho-D-ribosyl)anthranilate <=> 1-(2-Carboxyphenylamino)-1-deoxy-D-ribulose 5-phosphate | cytosol | - | G-231 or G-34499 or EG11026 | -
_IGPSYN_RXN_Beae | PROTON cy + 1-(2-Carboxyphenylamino)-1-deoxy-D-ribulose 5-phosphate => C'-(3-Indolyl)-glycerol 3-phosphate + CO2 + H2O | cytosol | - | G-232 or G-2641 or G-2662 or EG11026 | -
_RXN0_2381_Beae | C'-(3-Indolyl)-glycerol 3-phosphate <=> Indole + Glyceraldehyde 3-phosphate | cytosol | - | G-233 or G-2621 or G-7842 or G-7841 or EG11024 | -
_2TRANSKETO_RXN_Beae | Beta-D-Fructose 6-phosphate + Glyceraldehyde 3-phosphate <=> D-Erythrose 4-phosphate + D-Xylulose 5-phosphate | cytosol | - | G-404 or G-165 or EG12100 or EG11427 | -
_TRANSALDOL_RXN_Beae | Sedoheptulose 7-phosphate + Glyceraldehyde 3-phosphate <=> Beta-D-Fructose 6-phosphate + D-Erythrose 4-phosphate | cytosol | - | EG11556 | -
_ERYTH4PDEHYDROG_RXN_Beae | D-Erythrose 4-phosphate + Nicotinamide adenine dinucleotide + H2O => 4-Phospho-D-erythronate + Nicotinamide adenine dinucleotide - reduced + 2 PROTON cy | cytosol | - | EG10368 | -
_ERYTHRON4PDEHYDROG_RXN_Beae | 4-Phospho-D-erythronate + Nicotinamide adenine dinucleotide <=> PROTON cy + 2-Oxo-3-hydroxy-4-phosphobutanoate + Nicotinamide adenine dinucleotide - reduced | cytosol | - | G0-9461 | -
_PSERTRANSAMPYR_RXN_Beae | 2-Oxo-3-hydroxy-4-phosphobutanoate + L-Glutamate <=> O-Phospho-4-hydroxy-L-threonine + 2-Oxoglutarate | cytosol | - | HS05946 or EG10946 | -
_RXN_15007_Beae | L-Glutamate + LysW-L-glutamate 5-semialdehyde <=> LysW-L-ornithine + 2-Oxoglutarate | cytosol | - | G-17815 | -
_GLUTDEHYD_RXN_Beae | PROTON cy + Ammonia + 2-Oxoglutarate + Nicotinamide adenine dinucleotide phosphate - reduced => L-Glutamate + H2O + Nicotinamide adenine dinucleotide phosphate | cytosol | - | G-135 or YOR375C or YAL062W or G-10249 or EG10404 or EG10403 or EG10372 | -
_RXN_7737_Beae | (2S)-2,3,4,5-tetrahydropyridine-2,6-dicarboxylate + L-Glutamate + H2O + PROTON cy => LL-2,6-Diaminoheptanedioate + 2-Oxoglutarate | cytosol | - | AT4G33680 or G-12008 | -
_TYROSINE_AMINOTRANSFERASE_RXN_Beae | L-Tyrosine + 2-Oxoglutarate <=> 3-(4-Hydroxyphenyl)pyruvate + L-Glutamate | cytosol | - | HS06761 or G-9315 or G-11537 or YGL202W or G-27194 or YHR137W or G-58769 or G-272 or EG11040 or EG10096 | -
_METHYLASPARTATE_MUTASE_RXN_Beae | L-Glutamate <=> (2S,3S)-2-amino-3-methylbutanedioate | cytosol | - | G-681 or G-682 or G-9243 or G-12546 or G-12547 | -
_GLURS_RXN_Beae | TRNA (Glu) + L-Glutamate + ATP => L-Glutamyl-tRNA(Glu) + Diphosphate + AMP | cytosol | - | G-10660 or G-10739 or EG10407 | -
_GLUTRNAREDUCT_RXN_Beae | L-Glutamyl-tRNA(Glu) + Nicotinamide adenine dinucleotide phosphate - reduced + PROTON cy => L-Glutamate 1-semialdehyde + Nicotinamide adenine dinucleotide phosphate + TRNA (Glu) | cytosol | - | AT1G09940 or AT1G58290 or EG10427 | -
_GSAAMINOTRANS_RXN_Beae | L-Glutamate 1-semialdehyde => 5-Amino-4-oxopentanoate | cytosol | - | AT5G63570 or G-10076 or EG10432 | -
_PORPHOBILSYNTH_RXN_Beae | 2 5-Amino-4-oxopentanoate => Porphobilinogen + PROTON cy + 2 H2O | cytosol | - | G-9030 or G-10084 or HS07501 or EG10428 | -
_OHMETHYLBILANESYN_RXN_Beae | 4 Porphobilinogen + H2O => 4 Ammonia + Hydroxymethylbilane | cytosol | - | AT5G08280 or G-9032 or HS07607 or EG10429 | -
_UROGENIIISYN_RXN_Beae | Hydroxymethylbilane <=> Uroporphyrinogen III + H2O | cytosol | - | AT2G26540 or HS07569 or EG10430 | -
_UROGENDECARBOX_RXN_Beae | 4 PROTON cy + Uroporphyrinogen III => 4 CO2 + Coproporphyrinogen III | cytosol | - | G-9033 or G-9152 or G-11371 or HS04993 or BSU10120 or EG11543 | -
_RXN0_1461_Beae | Coproporphyrinogen III + O2 + 2 PROTON cy => 2 CO2 + Protoporphyrinogen IX + 2 H2O | cytosol | - | G-9034 or AT1G03475 or G-9144 or HS01369 or EG12189 | -
_PROTOPORGENOXI_RXN_Beae | 3 O2 + Protoporphyrinogen IX => 3 Hydrogen peroxide + Protoporphyrin | cytosol | - | AT4G01690 or G-9139 or HS07011 or G-15222 or EG11485 | -
_PROTOHEMEFERROCHELAT_RXN_Beae | Protoporphyrin + Fe2+ => Protoheme + 2 PROTON cy | cytosol | - | G-9035 or G-14831 or HS00891 or G7266 or EG11735 or EG10431 | -
_BM_Cofactors_Beae | 1.615e-07 Thiamine diphosphate [cytosol] + 1.615e-07 Riboflavin [cytosol] + 6.3e-11 Adenosylcobalamin [cytosol] + 2.2e-07 Ubiquinol [intramembrane] + 3.38667e-07 Coenzyme A [cytosol] + 2.2e-07 FMN [cytosol] + 2.21e-07 10-Formyltetrahydrofolate [cytosol] + 2.21e-07 Flavin adenine dinucleotide oxidized [cytosol] + 2.2e-07 Reduced glutathione [cytosol] + 2.23e-07 2-Octaprenylphenol [cytosol] + 2.23e-07 5,10-Methylenetetrahydrofolate [cytosol] + 2.23e-07 Pyridoxal 5'-phosphate [cytosol] + 2.21e-07 (S)-S-adenosyl-L-methionine [cytosol] + 2.23e-07 5,6,7,8-Tetrahydrofolate [cytosol] + 1e-07 Menaquinol [intramembrane] + 2.2e-07 Protoheme [cytosol] => Cofactors [cytosol] | several | - | - | -
_DIAMINOPIMDECARB_RXN_Beae | Meso-2,6-Diaminoheptanedioate + PROTON cy => L-Lysine + CO2 | cytosol | - | G-5081 or AT3G14390 or AT5G11880 or EG10549 | -
_LYSINE_23_AMINOMUTASE_RXN_Beae | L-Lysine => (3S)-3,6-Diaminohexanoate | cytosol | - | G-9484 or G-10292 | -
_BETA_LYSINE_56_AMINOMUTASE_RXN_Beae | (3S)-3,6-Diaminohexanoate <=> (3S,5S)-3,5-diaminocaproic acid | cytosol | - | G-9489 or G-9488 or G-10294 or G-10293 | -
_14111_RXN_Beae | (3S,5S)-3,5-diaminocaproic acid + Nicotinamide adenine dinucleotide + H2O => PROTON cy + (5S)-5-amino-3-oxohexanoic acid + Ammonia + Nicotinamide adenine dinucleotide - reduced | cytosol | - | G-10291 | -
_R125_RXN_Beae | (5S)-5-amino-3-oxohexanoic acid + Acetyl-CoA => 3'-phosphoadenosine 5'-{3-[(3R)-4-{[3-({2-[(L-3-aminobutanoyl)sulfanyl]ethyl}amino)-3-oxopropyl]amino}-3-hydroxy-2,2-dimethyl-4-oxobutyl] dihydrogen diphosphate} + Acetoacetate | cytosol | - | G-10295 | - Closed in the default model.
_ACETOACETATE_DECARBOXYLASE_RXN_Beae | Acetoacetate + PROTON cy => Acetone + CO2 | cytosol | - | G-104 | -
_ISOPROPANOL_DEHYDROGENASE_NADP__RXN_Beae | Acetone + Nicotinamide adenine dinucleotide phosphate - reduced + PROTON cy => 2-Propanol + Nicotinamide adenine dinucleotide phosphate | cytosol | - | HS08983 or G-14637 | -
_RXNI_2_Beae | Succinyl-CoA + Acetoacetate => Succinate + Acetoacetyl-CoA | cytosol | - | HP0691 or HP0692 or HS01447 | -
_ACETOACETYL_COA_TRANSFER_RXN_Beae | Acetate + Acetoacetyl-CoA => Acetyl-CoA + Acetoacetate | cytosol | - | G-105 or G-106 or EG11669 or EG11670 | -
_PHOSACETYLTRANS_RXN_Beae | Phosphate + Acetyl-CoA <=> Acetyl phosphate + Coenzyme A | cytosol | - | G-102 or G-357 or G-228 or G-153 or G-2721 or G-9946 or G-10258 or G-12228 or STM2047 or GIO2-991 or EG20173 or G7288 | -
_RXN_2802_Beae | 2 Acetyl-CoA + CO2 + ETF-Oxidized + 2 Nicotinamide adenine dinucleotide phosphate - reduced + 2 PROTON cy => Coenzyme A + ETF-Reduced + Glyoxylate + 2 Nicotinamide adenine dinucleotide phosphate + Propanoyl-CoA | cytosol | - | - | - Closed in the default model.
_SERINE_GLYOXYLATE_AMINOTRANSFERASE_RXN_Beae | Glyoxylate + L-Serine <=> Glycine + Hydroxypyruvate | cytosol | - | G-3301 or G-3286 or AGT1 | -
_5_AMINOLEVULINIC_ACID_SYNTHASE_RXN_Beae | PROTON cy + Glycine + Succinyl-CoA => CO2 + Coenzyme A + 5-Amino-4-oxopentanoate | cytosol | - | G-9025 or G-10074 or HS08311 or HS00424 or G-34494 | -